MetaCyc:S-adenosyl-L-methionine salvage II in Arabidopsis thaliana
Subsystem of Model Exported from COBRA Toolbox (emilpaulitz/PCM), a genome-scale metabolic model of Arabidopsis thaliana. It holds 3 reactions and 6 genes.

- H2O, water + Adenosylhomocysteine -> Homocysteine + Adenosine in the chloroplast. S-adenosyl-L-homocysteine hydrolase (EC 3.13.2.1), encoded by Potri.001G320500 or Potri.017G059400. Rhea 21708, 21709; KEGG R00192; MetaNetX MNXR190611. Evidence and GPR from Uniprot or BRENDA
- Homocysteine + 5-Methyltetrahydropteroyltri-L-glutamate -> L-Methionine + Tetrahydropteroyltri-L-glutamate in the chloroplast. 5-Methyltetrahydropteroyltri-L-glutamate:L-homocysteine S-methyltransferase (EC 2.1.1.14), encoded by EZV62_002057 or lcl_VAHF01000001.1_prot_TXG73478.1_2057. Rhea 21196, 21197; KEGG R04405; MetaNetX MNXR145603.
- H2O, water + Adenosine 5-triphosphate + L-Methionine -> Orthophosphate + Diphosphate, Pyrophosphate + S-Adenosylmethionine in the chloroplast. ATP:L-methionine S-adenosyltransferase (EC 2.5.1.6), encoded by GRMZM2G120302_T02.CDS or GRMZM2G120302_T01.CDS. Rhea 21080, 21081; KEGG R00177; MetaNetX MNXR198486. Evidence and GPR from Uniprot or BRENDA

Genes: EZV62_002057, lcl_VAHF01000001.1_prot_TXG73478.1_2057, GRMZM2G120302_T02.CDS, GRMZM2G120302_T01.CDS, Potri.001G320500, Potri.017G059400